Glycine, serine and threonine metabolism in Ligilactobacillus salivarius
Subsystem of Lactobacillus salivarius strain JCM 1042 (Tjmoutinho/Lactobacillus), a genome-scale metabolic model of Ligilactobacillus salivarius. It holds 17 reactions and 19 genes.
The model file names no subsystems; reactions are grouped by the subsystem or pathway that their identifiers have in BiGG, VMH, KEGG or MetaCyc, so a group may be only a fragment of its pathway.

- ATP + L-Aspartate ⇌ ADP + 4-Phospho-L-aspartate in the cytosol. ATP:L-aspartate 4-phosphotransferase (EC 2.7.2.4), encoded by 1624__SBML_DOT6SBML_DOT__peg_._662.
- NADPH + H+ + 4-Phospho-L-aspartate → NADP + Phosphate + L-Aspartate4-semialdehyde in the cytosol. L-Aspartate-4-semialdehyde:NADP+ oxidoreductase (phosphorylating) (EC 1.2.1.11), encoded by 1624__SBML_DOT6SBML_DOT__peg_._1693 or 1624__SBML_DOT6SBML_DOT__peg_._1693.
- NAD + L-Homoserine ⇌ NADH + H+ + L-Aspartate4-semialdehyde in the cytosol. L-Homoserine:NAD+ oxidoreductase (EC 1.1.1.3), encoded by 1624__SBML_DOT6SBML_DOT__peg_._1106 or 1624__SBML_DOT6SBML_DOT__peg_._1106.
- NADP + L-Homoserine ⇌ NADPH + H+ + L-Aspartate4-semialdehyde in the cytosol. L-Homoserine:NADP+ oxidoreductase (EC 1.1.1.3), encoded by 1624__SBML_DOT6SBML_DOT__peg_._1106 or 1624__SBML_DOT6SBML_DOT__peg_._1106.
- ATP + Glycerate ⇌ ADP + H+ + 3-Phosphoglycerate in the cytosol. ATP:(R)-glycerate 3-phosphotransferase (EC 2.7.1.31), encoded by 1624__SBML_DOT6SBML_DOT__peg_._1295 or 1624__SBML_DOT6SBML_DOT__peg_._1263.
- NAD + 3-Phosphoglycerate ⇌ NADH + H+ + 3-Phosphonooxypyruvate in the cytosol. 3-Phospho-D-glycerate:NAD+ 2-oxidoreductase (EC 1.1.1.95), encoded by 1624__SBML_DOT6SBML_DOT__peg_._1538 or 1624__SBML_DOT6SBML_DOT__peg_._703.
- 2-Oxoglutarate + phosphoserine ⇌ L-Glutamate + 3-Phosphonooxypyruvate in the cytosol. 3-Phosphoserine:2-oxoglutarate aminotransferase (EC 2.6.1.52), encoded by 1624__SBML_DOT6SBML_DOT__peg_._1537.
- ATP + L-Homoserine ⇌ ADP + H+ + O-Phospho-L-homoserine in the cytosol. ATP:L-homoserine O-phosphotransferase (EC 2.7.1.39), encoded by 1624__SBML_DOT6SBML_DOT__peg_._1105.
- H2O + O-Phospho-L-homoserine → Phosphate + L-Threonine in the cytosol. O-phospho-L-homoserine phosphate-lyase (adding water;L-threonine-forming) (EC 4.2.3.1, 4.2.99.2), encoded by 1624__SBML_DOT6SBML_DOT__peg_._1108.
- Glycine + L-Arginine ⇌ Ornithine + Glycocyamine in the cytosol. L-Arginine:glycine amidinotransferase (EC 2.1.4.1), encoded by 1624__SBML_DOT6SBML_DOT__peg_._1440.
- NADP + Choline ⇌ NADPH + H+ + Betaine aldehyde in the cytosol. rxn12191 (EC 1.1.1.-, 1.1.1.1), encoded by 1624__SBML_DOT6SBML_DOT__peg_._1304 or 1624__SBML_DOT6SBML_DOT__peg_._1449.
- NAD + Choline ⇌ NADH + H+ + Betaine aldehyde in the cytosol. choline dehydrogenase (EC 1.1.1.1), encoded by 1624__SBML_DOT6SBML_DOT__peg_._1304 or 1624__SBML_DOT6SBML_DOT__peg_._1449.
- H2O + Cystathionine → NH3 + L-Cysteine + 2-Oxobutyrate in the cytosol. L-cystathionine cysteine-lyase (deaminating; 2-oxobutanoate-forming) (EC 4.4.1.1), encoded by 1624__SBML_DOT6SBML_DOT__peg_._39.
- L-Serine + H+ + H2S ⇌ H2O + L-Cysteine in the cytosol. L-serine hydro-lyase (adding hydrogen sulfide, L-cysteine-forming) (EC 4.2.1.22), encoded by 1624__SBML_DOT6SBML_DOT__peg_._38.
- L-Serine → NH3 + Pyruvate in the cytosol. L-serine ammonia-lyase (EC 4.2.1.13, 4.3.1.17, 4.3.1.19), encoded by 1624__SBML_DOT6SBML_DOT__peg_._1486 and 1624__SBML_DOT6SBML_DOT__peg_._1487.
- H2O + Glycine + 5-10-Methylenetetrahydrofolate ⇌ L-Serine + Tetrahydrofolate in the cytosol. 5,10-Methylenetetrahydrofolate:glycine hydroxymethyltransferase (EC 2.1.2.1), encoded by 1624__SBML_DOT6SBML_DOT__peg_._491.
- Tetrahydrofolate + S-Aminomethyldihydrolipoylprotein → NH3 + 5-10-Methylenetetrahydrofolate + Dihydrolipolprotein in the cytosol. S-aminomethyldihydrolipoylprotein:(6S)-tetrahydrofolate aminomethyltransferase (ammonia-forming) (EC 2.1.2.10), encoded by 1624__SBML_DOT6SBML_DOT__peg_._340.

Genes: 1624__SBML_DOT6SBML_DOT__peg_._1486, 1624__SBML_DOT6SBML_DOT__peg_._1487, 1624__SBML_DOT6SBML_DOT__peg_._662, 1624__SBML_DOT6SBML_DOT__peg_._1295, 1624__SBML_DOT6SBML_DOT__peg_._1263, 1624__SBML_DOT6SBML_DOT__peg_._491, 1624__SBML_DOT6SBML_DOT__peg_._1106, 1624__SBML_DOT6SBML_DOT__peg_._1693, 1624__SBML_DOT6SBML_DOT__peg_._1105, 1624__SBML_DOT6SBML_DOT__peg_._1440, 1624__SBML_DOT6SBML_DOT__peg_._1304, 1624__SBML_DOT6SBML_DOT__peg_._1449, 1624__SBML_DOT6SBML_DOT__peg_._1108, 1624__SBML_DOT6SBML_DOT__peg_._38, 1624__SBML_DOT6SBML_DOT__peg_._1538, 1624__SBML_DOT6SBML_DOT__peg_._703, 1624__SBML_DOT6SBML_DOT__peg_._340, 1624__SBML_DOT6SBML_DOT__peg_._39, 1624__SBML_DOT6SBML_DOT__peg_._1537